One subsystem of completeGapfilledEcoliModel (Tjmoutinho/CANYUNs), a genome-scale metabolic model of an organism or community that the file does not name: 277 reactions and 20 genes (part 1 of 4).
The model file names no subsystems; reactions are grouped by the subsystem or pathway that their identifiers have in BiGG, VMH, KEGG or MetaCyc, so a group may be only a fragment of its pathway.

reaction | equation | compartment | EC | gene rule | PMID
(R)-Propane-1,2-diol transport via diffusion (extracellular to periplasm) | (R)-Propane-1,2-diol [extracellular space] <=> (R)-Propane-1,2-diol [periplasm] | several | - | fig_511145_12_peg_1439_b1377_VBIEscCol129921_1439_ or fig_511145_12_peg_1538_VBIEscCol129921_1538_ or fig_511145_12_peg_2043_VBIEscCol129921_2043_ or fig_511145_12_peg_2304_b2215_VBIEscCol129921_2304_ or fig_511145_12_peg_243_b0241_VBIEscCol129921_0243_ or fig_511145_12_peg_576_VBIEscCol129921_0576_ or fig_511145_12_peg_961_b0929_VBIEscCol129921_0961_ | -
(S)-Propane-1,2-diol transport via diffusion (extracellular to periplasm) | (S)-Propane-1,2-diol [extracellular space] <=> (S)-Propane-1,2-diol [periplasm] | several | - | fig_511145_12_peg_1439_b1377_VBIEscCol129921_1439_ or fig_511145_12_peg_1538_VBIEscCol129921_1538_ or fig_511145_12_peg_2043_VBIEscCol129921_2043_ or fig_511145_12_peg_2304_b2215_VBIEscCol129921_2304_ or fig_511145_12_peg_243_b0241_VBIEscCol129921_0243_ or fig_511145_12_peg_576_VBIEscCol129921_0576_ or fig_511145_12_peg_961_b0929_VBIEscCol129921_0961_ | -
23cAMP transport via diffusion (extracellular to periplasm) | 2',3'-Cyclic AMP [extracellular space] <=> 2',3'-Cyclic AMP [periplasm] | several | - | fig_511145_12_peg_1439_b1377_VBIEscCol129921_1439_ or fig_511145_12_peg_1538_VBIEscCol129921_1538_ or fig_511145_12_peg_2043_VBIEscCol129921_2043_ or fig_511145_12_peg_2304_b2215_VBIEscCol129921_2304_ or fig_511145_12_peg_243_b0241_VBIEscCol129921_0243_ or fig_511145_12_peg_576_VBIEscCol129921_0576_ or fig_511145_12_peg_961_b0929_VBIEscCol129921_0961_ | -
23cCMP transport via diffusion (extracellular to periplasm) | 2',3'-Cyclic CMP [extracellular space] <=> 2',3'-Cyclic CMP [periplasm] | several | - | fig_511145_12_peg_1439_b1377_VBIEscCol129921_1439_ or fig_511145_12_peg_1538_VBIEscCol129921_1538_ or fig_511145_12_peg_2043_VBIEscCol129921_2043_ or fig_511145_12_peg_2304_b2215_VBIEscCol129921_2304_ or fig_511145_12_peg_243_b0241_VBIEscCol129921_0243_ or fig_511145_12_peg_576_VBIEscCol129921_0576_ or fig_511145_12_peg_961_b0929_VBIEscCol129921_0961_ | -
23cGMP transport via diffusion (extracellular to periplasm) | 2',3'-Cyclic GMP [extracellular space] <=> 2',3'-Cyclic GMP [periplasm] | several | - | fig_511145_12_peg_1439_b1377_VBIEscCol129921_1439_ or fig_511145_12_peg_1538_VBIEscCol129921_1538_ or fig_511145_12_peg_2043_VBIEscCol129921_2043_ or fig_511145_12_peg_2304_b2215_VBIEscCol129921_2304_ or fig_511145_12_peg_243_b0241_VBIEscCol129921_0243_ or fig_511145_12_peg_576_VBIEscCol129921_0576_ or fig_511145_12_peg_961_b0929_VBIEscCol129921_0961_ | -
23cUMP transport via diffusion (extracellular to periplasm) | 2',3'-Cyclic UMP [extracellular space] <=> 2',3'-Cyclic UMP [periplasm] | several | - | fig_511145_12_peg_1439_b1377_VBIEscCol129921_1439_ or fig_511145_12_peg_1538_VBIEscCol129921_1538_ or fig_511145_12_peg_2043_VBIEscCol129921_2043_ or fig_511145_12_peg_2304_b2215_VBIEscCol129921_2304_ or fig_511145_12_peg_243_b0241_VBIEscCol129921_0243_ or fig_511145_12_peg_576_VBIEscCol129921_0576_ or fig_511145_12_peg_961_b0929_VBIEscCol129921_0961_ | -
2,3-diaminopropionate transport via diffusion | 2,3-diaminopropionate [extracellular space] <=> 2,3-diaminopropionate [periplasm] | several | - | fig_511145_12_peg_1439_b1377_VBIEscCol129921_1439_ or fig_511145_12_peg_1538_VBIEscCol129921_1538_ or fig_511145_12_peg_2043_VBIEscCol129921_2043_ or fig_511145_12_peg_2304_b2215_VBIEscCol129921_2304_ or fig_511145_12_peg_243_b0241_VBIEscCol129921_0243_ or fig_511145_12_peg_576_VBIEscCol129921_0576_ or fig_511145_12_peg_961_b0929_VBIEscCol129921_0961_ | -
Meso-2,6-Diaminoheptanedioate transport via diffusion (extracellular to periplasm) | Meso-2,6-Diaminoheptanedioate [extracellular space] <=> Meso-2,6-Diaminoheptanedioate [periplasm] | several | - | fig_511145_12_peg_1439_b1377_VBIEscCol129921_1439_ or fig_511145_12_peg_1538_VBIEscCol129921_1538_ or fig_511145_12_peg_2043_VBIEscCol129921_2043_ or fig_511145_12_peg_2304_b2215_VBIEscCol129921_2304_ or fig_511145_12_peg_243_b0241_VBIEscCol129921_0243_ or fig_511145_12_peg_576_VBIEscCol129921_0576_ or fig_511145_12_peg_961_b0929_VBIEscCol129921_0961_ | -
D Glycerate 2 phosphate transport via diffusion extracellular to periplasm | D-Glycerate 2-phosphate [extracellular space] <=> D-Glycerate 2-phosphate [periplasm] | several | - | fig_511145_12_peg_1206_b1166_VBIEscCol129921_1206_ or fig_511145_12_peg_1439_b1377_VBIEscCol129921_1439_ or fig_511145_12_peg_1538_VBIEscCol129921_1538_ or fig_511145_12_peg_2043_VBIEscCol129921_2043_ or fig_511145_12_peg_2304_b2215_VBIEscCol129921_2304_ or fig_511145_12_peg_243_b0241_VBIEscCol129921_0243_ or fig_511145_12_peg_407_b0394_VBIEscCol129921_0407_ or fig_511145_12_peg_576_VBIEscCol129921_0576_ | -
Dihydroxyphenylacetaldehyde transport via diffusion (extracellular to periplasm) | 3,4-Dihydroxyphenylacetaldehyde [extracellular space] <=> 3,4-Dihydroxyphenylacetaldehyde [periplasm] | several | - | fig_511145_12_peg_1439_b1377_VBIEscCol129921_1439_ or fig_511145_12_peg_1538_VBIEscCol129921_1538_ or fig_511145_12_peg_2043_VBIEscCol129921_2043_ or fig_511145_12_peg_2304_b2215_VBIEscCol129921_2304_ or fig_511145_12_peg_243_b0241_VBIEscCol129921_0243_ or fig_511145_12_peg_576_VBIEscCol129921_0576_ or fig_511145_12_peg_961_b0929_VBIEscCol129921_0961_ | -
3AMP transport via diffusion (extracellular to periplasm) | 3'-AMP [extracellular space] <=> 3'-AMP [periplasm] | several | - | fig_511145_12_peg_1439_b1377_VBIEscCol129921_1439_ or fig_511145_12_peg_1538_VBIEscCol129921_1538_ or fig_511145_12_peg_2043_VBIEscCol129921_2043_ or fig_511145_12_peg_2304_b2215_VBIEscCol129921_2304_ or fig_511145_12_peg_243_b0241_VBIEscCol129921_0243_ or fig_511145_12_peg_576_VBIEscCol129921_0576_ or fig_511145_12_peg_961_b0929_VBIEscCol129921_0961_ | -
3CMP transport via diffusion (extracellular to periplasm) | 3'-cmp [extracellular space] <=> 3'-cmp [periplasm] | several | - | fig_511145_12_peg_1439_b1377_VBIEscCol129921_1439_ or fig_511145_12_peg_1538_VBIEscCol129921_1538_ or fig_511145_12_peg_2043_VBIEscCol129921_2043_ or fig_511145_12_peg_2304_b2215_VBIEscCol129921_2304_ or fig_511145_12_peg_243_b0241_VBIEscCol129921_0243_ or fig_511145_12_peg_576_VBIEscCol129921_0576_ or fig_511145_12_peg_961_b0929_VBIEscCol129921_0961_ | -
3GMP transport via diffusion (extracellular to periplasm) | 3'-GMP [extracellular space] <=> 3'-GMP [periplasm] | several | - | fig_511145_12_peg_1439_b1377_VBIEscCol129921_1439_ or fig_511145_12_peg_1538_VBIEscCol129921_1538_ or fig_511145_12_peg_2043_VBIEscCol129921_2043_ or fig_511145_12_peg_2304_b2215_VBIEscCol129921_2304_ or fig_511145_12_peg_243_b0241_VBIEscCol129921_0243_ or fig_511145_12_peg_576_VBIEscCol129921_0576_ or fig_511145_12_peg_961_b0929_VBIEscCol129921_0961_ | -
3 hydroxyphenylacetic acid transport via diffusion extracellular to periplasm | 3 Hydroxyphenylacetic acid [extracellular space] <=> 3 Hydroxyphenylacetic acid [periplasm] | several | - | fig_511145_12_peg_1206_b1166_VBIEscCol129921_1206_ or fig_511145_12_peg_1439_b1377_VBIEscCol129921_1439_ or fig_511145_12_peg_1538_VBIEscCol129921_1538_ or fig_511145_12_peg_1695_b1624_VBIEscCol129921_1695_ or fig_511145_12_peg_2043_VBIEscCol129921_2043_ or fig_511145_12_peg_2304_b2215_VBIEscCol129921_2304_ or fig_511145_12_peg_243_b0241_VBIEscCol129921_0243_ or fig_511145_12_peg_407_b0394_VBIEscCol129921_0407_ or fig_511145_12_peg_576_VBIEscCol129921_0576_ or fig_511145_12_peg_961_b0929_VBIEscCol129921_0961_ | -
3-hydroxypropionate transport via diffusion (extracellular to periplasm) | 3-Hydroxypropanoate [extracellular space] <=> 3-Hydroxypropanoate [periplasm] | several | - | fig_511145_12_peg_1439_b1377_VBIEscCol129921_1439_ or fig_511145_12_peg_1538_VBIEscCol129921_1538_ or fig_511145_12_peg_2043_VBIEscCol129921_2043_ or fig_511145_12_peg_2304_b2215_VBIEscCol129921_2304_ or fig_511145_12_peg_243_b0241_VBIEscCol129921_0243_ or fig_511145_12_peg_576_VBIEscCol129921_0576_ or fig_511145_12_peg_961_b0929_VBIEscCol129921_0961_ | -
LalaDgluMdap (tripeptide) transport via diffusion (extracellular to periplasm) | L-alanine-D-glutamate-meso-2,6-diaminoheptanedioate [extracellular space] <=> L-alanine-D-glutamate-meso-2,6-diaminoheptanedioate [periplasm] | several | - | fig_511145_12_peg_1439_b1377_VBIEscCol129921_1439_ or fig_511145_12_peg_1538_VBIEscCol129921_1538_ or fig_511145_12_peg_2043_VBIEscCol129921_2043_ or fig_511145_12_peg_2304_b2215_VBIEscCol129921_2304_ or fig_511145_12_peg_243_b0241_VBIEscCol129921_0243_ or fig_511145_12_peg_576_VBIEscCol129921_0576_ or fig_511145_12_peg_961_b0929_VBIEscCol129921_0961_ | -
3 Phospho D glycerate transport via diffusion extracellular to periplasm | 3-Phospho-D-glycerate [extracellular space] <=> 3-Phospho-D-glycerate [periplasm] | several | - | fig_511145_12_peg_1206_b1166_VBIEscCol129921_1206_ or fig_511145_12_peg_1439_b1377_VBIEscCol129921_1439_ or fig_511145_12_peg_1538_VBIEscCol129921_1538_ or fig_511145_12_peg_2043_VBIEscCol129921_2043_ or fig_511145_12_peg_2304_b2215_VBIEscCol129921_2304_ or fig_511145_12_peg_243_b0241_VBIEscCol129921_0243_ or fig_511145_12_peg_407_b0394_VBIEscCol129921_0407_ or fig_511145_12_peg_576_VBIEscCol129921_0576_ | -
3UMP transport via diffusion (extracellular to periplasm) | 3'-UMP [extracellular space] <=> 3'-UMP [periplasm] | several | - | fig_511145_12_peg_1439_b1377_VBIEscCol129921_1439_ or fig_511145_12_peg_1538_VBIEscCol129921_1538_ or fig_511145_12_peg_2043_VBIEscCol129921_2043_ or fig_511145_12_peg_2304_b2215_VBIEscCol129921_2304_ or fig_511145_12_peg_243_b0241_VBIEscCol129921_0243_ or fig_511145_12_peg_576_VBIEscCol129921_0576_ or fig_511145_12_peg_961_b0929_VBIEscCol129921_0961_ | -
4-hydroxy-benzyl alcohol transport via diffusion (extracellular to periplasm) | 4-Hydroxy-benzyl alcohol [extracellular space] <=> 4-Hydroxy-benzyl alcohol [periplasm] | several | - | fig_511145_12_peg_2703_b2605_VBIEscCol129921_2703_ or fig_511145_12_peg_3665_b3552_VBIEscCol129921_3665_ | -
4-hydroxyphenylacetaldehyde transport via diffusion (extracellular to periplasm) | 4-Hydroxyphenylacetaldehyde [extracellular space] <=> 4-Hydroxyphenylacetaldehyde [periplasm] | several | - | fig_511145_12_peg_1439_b1377_VBIEscCol129921_1439_ or fig_511145_12_peg_1538_VBIEscCol129921_1538_ or fig_511145_12_peg_2043_VBIEscCol129921_2043_ or fig_511145_12_peg_2304_b2215_VBIEscCol129921_2304_ or fig_511145_12_peg_243_b0241_VBIEscCol129921_0243_ or fig_511145_12_peg_576_VBIEscCol129921_0576_ or fig_511145_12_peg_961_b0929_VBIEscCol129921_0961_ | -
LalaDgluMdapDala (pentapeptide) transport via diffusion (extracellular to periplasm) | L-alanine-D-glutamate-meso-2,6-diaminoheptanedioate-D-alanine [extracellular space] <=> L-alanine-D-glutamate-meso-2,6-diaminoheptanedioate-D-alanine [periplasm] | several | - | fig_511145_12_peg_1439_b1377_VBIEscCol129921_1439_ or fig_511145_12_peg_1538_VBIEscCol129921_1538_ or fig_511145_12_peg_2043_VBIEscCol129921_2043_ or fig_511145_12_peg_2304_b2215_VBIEscCol129921_2304_ or fig_511145_12_peg_243_b0241_VBIEscCol129921_0243_ or fig_511145_12_peg_576_VBIEscCol129921_0576_ or fig_511145_12_peg_961_b0929_VBIEscCol129921_0961_ | -
5-Dehydro-D-gluconate transport via diffusion (extracellular to periplasm) | 5-Dehydro-D-gluconate [extracellular space] <=> 5-Dehydro-D-gluconate [periplasm] | several | - | fig_511145_12_peg_1439_b1377_VBIEscCol129921_1439_ or fig_511145_12_peg_1538_VBIEscCol129921_1538_ or fig_511145_12_peg_2043_VBIEscCol129921_2043_ or fig_511145_12_peg_2304_b2215_VBIEscCol129921_2304_ or fig_511145_12_peg_243_b0241_VBIEscCol129921_0243_ or fig_511145_12_peg_576_VBIEscCol129921_0576_ or fig_511145_12_peg_961_b0929_VBIEscCol129921_0961_ | -
5-Methylthio-D-ribose transport via proton diffusion (extracellular to periplasm) | 5-Methylthio-D-ribose [extracellular space] <=> 5-Methylthio-D-ribose [periplasm] | several | - | fig_511145_12_peg_1439_b1377_VBIEscCol129921_1439_ or fig_511145_12_peg_1538_VBIEscCol129921_1538_ or fig_511145_12_peg_2043_VBIEscCol129921_2043_ or fig_511145_12_peg_2304_b2215_VBIEscCol129921_2304_ or fig_511145_12_peg_243_b0241_VBIEscCol129921_0243_ or fig_511145_12_peg_576_VBIEscCol129921_0576_ or fig_511145_12_peg_961_b0929_VBIEscCol129921_0961_ | -
4-aminobutyrate transport via diffusion (extracellular to periplasm) | 4-Aminobutanoate [extracellular space] <=> 4-Aminobutanoate [periplasm] | several | - | fig_511145_12_peg_1439_b1377_VBIEscCol129921_1439_ or fig_511145_12_peg_1538_VBIEscCol129921_1538_ or fig_511145_12_peg_2043_VBIEscCol129921_2043_ or fig_511145_12_peg_2304_b2215_VBIEscCol129921_2304_ or fig_511145_12_peg_243_b0241_VBIEscCol129921_0243_ or fig_511145_12_peg_576_VBIEscCol129921_0576_ or fig_511145_12_peg_961_b0929_VBIEscCol129921_0961_ | -
Acetoacetate transport via diffusion (extracellular to periplasm) | Acetoacetate [extracellular space] <=> Acetoacetate [periplasm] | several | - | fig_511145_12_peg_1439_b1377_VBIEscCol129921_1439_ or fig_511145_12_peg_1538_VBIEscCol129921_1538_ or fig_511145_12_peg_2043_VBIEscCol129921_2043_ or fig_511145_12_peg_2304_b2215_VBIEscCol129921_2304_ or fig_511145_12_peg_243_b0241_VBIEscCol129921_0243_ or fig_511145_12_peg_576_VBIEscCol129921_0576_ or fig_511145_12_peg_961_b0929_VBIEscCol129921_0961_ | -
Acetaldehyde transport via diffusion (extracellular to periplasm) | Acetaldehyde [extracellular space] <=> Acetaldehyde [periplasm] | several | - | fig_511145_12_peg_1439_b1377_VBIEscCol129921_1439_ or fig_511145_12_peg_1538_VBIEscCol129921_1538_ or fig_511145_12_peg_2043_VBIEscCol129921_2043_ or fig_511145_12_peg_2304_b2215_VBIEscCol129921_2304_ or fig_511145_12_peg_243_b0241_VBIEscCol129921_0243_ or fig_511145_12_peg_576_VBIEscCol129921_0576_ or fig_511145_12_peg_961_b0929_VBIEscCol129921_0961_ | -
N-acetyl-D-galactosamine 1-phosphate transport via diffusion (extracellular to periplasm) | N-Acetyl-D-galactosamine 1-phosphate [extracellular space] <=> N-Acetyl-D-galactosamine 1-phosphate [periplasm] | several | - | fig_511145_12_peg_1439_b1377_VBIEscCol129921_1439_ or fig_511145_12_peg_1538_VBIEscCol129921_1538_ or fig_511145_12_peg_2043_VBIEscCol129921_2043_ or fig_511145_12_peg_2304_b2215_VBIEscCol129921_2304_ or fig_511145_12_peg_243_b0241_VBIEscCol129921_0243_ or fig_511145_12_peg_576_VBIEscCol129921_0576_ or fig_511145_12_peg_961_b0929_VBIEscCol129921_0961_ | -
N-acetyl-D-galactosamine transport via diffusion (extracellular to periplasm) | N-Acetyl-D-galactosamine [extracellular space] <=> N-Acetyl-D-galactosamine [periplasm] | several | - | fig_511145_12_peg_1439_b1377_VBIEscCol129921_1439_ or fig_511145_12_peg_1538_VBIEscCol129921_1538_ or fig_511145_12_peg_2043_VBIEscCol129921_2043_ or fig_511145_12_peg_2304_b2215_VBIEscCol129921_2304_ or fig_511145_12_peg_243_b0241_VBIEscCol129921_0243_ or fig_511145_12_peg_576_VBIEscCol129921_0576_ or fig_511145_12_peg_961_b0929_VBIEscCol129921_0961_ | -
N-acetyl-D-glucosamine 1-phosphate transport via diffusion (extracellular to periplasm) | N-Acetyl-D-glucosamine 1-phosphate [extracellular space] <=> N-Acetyl-D-glucosamine 1-phosphate [periplasm] | several | - | fig_511145_12_peg_1439_b1377_VBIEscCol129921_1439_ or fig_511145_12_peg_1538_VBIEscCol129921_1538_ or fig_511145_12_peg_2043_VBIEscCol129921_2043_ or fig_511145_12_peg_2304_b2215_VBIEscCol129921_2304_ or fig_511145_12_peg_243_b0241_VBIEscCol129921_0243_ or fig_511145_12_peg_576_VBIEscCol129921_0576_ or fig_511145_12_peg_961_b0929_VBIEscCol129921_0961_ | -
N-Acetyl-D-glucosamine transport via diffusion (extracellular to periplasm) | N-Acetyl-D-glucosamine [extracellular space] <=> N-Acetyl-D-glucosamine [periplasm] | several | - | fig_511145_12_peg_1439_b1377_VBIEscCol129921_1439_ or fig_511145_12_peg_1538_VBIEscCol129921_1538_ or fig_511145_12_peg_2043_VBIEscCol129921_2043_ or fig_511145_12_peg_2304_b2215_VBIEscCol129921_2304_ or fig_511145_12_peg_243_b0241_VBIEscCol129921_0243_ or fig_511145_12_peg_576_VBIEscCol129921_0576_ or fig_511145_12_peg_961_b0929_VBIEscCol129921_0961_ | -
N-acetyl-D-mannosamine transport via diffusion (extracellular to periplasm) | N-Acetyl-D-mannosamine [extracellular space] <=> N-Acetyl-D-mannosamine [periplasm] | several | - | fig_511145_12_peg_1439_b1377_VBIEscCol129921_1439_ or fig_511145_12_peg_1538_VBIEscCol129921_1538_ or fig_511145_12_peg_2043_VBIEscCol129921_2043_ or fig_511145_12_peg_2304_b2215_VBIEscCol129921_2304_ or fig_511145_12_peg_243_b0241_VBIEscCol129921_0243_ or fig_511145_12_peg_576_VBIEscCol129921_0576_ or fig_511145_12_peg_961_b0929_VBIEscCol129921_0961_ | -
N-acetylmuramate transport via diffusion (extracellular to periplasm) | N-Acetylmuramate [extracellular space] => N-Acetylmuramate [periplasm] | several | - | fig_511145_12_peg_1439_b1377_VBIEscCol129921_1439_ or fig_511145_12_peg_1538_VBIEscCol129921_1538_ or fig_511145_12_peg_2043_VBIEscCol129921_2043_ or fig_511145_12_peg_2304_b2215_VBIEscCol129921_2304_ or fig_511145_12_peg_243_b0241_VBIEscCol129921_0243_ or fig_511145_12_peg_576_VBIEscCol129921_0576_ or fig_511145_12_peg_961_b0929_VBIEscCol129921_0961_ | -
Cisaconitat transport via diffusion extracellular to periplasm | Cis-Aconitate [extracellular space] <=> Cis-Aconitate [periplasm] | several | - | fig_511145_12_peg_1206_b1166_VBIEscCol129921_1206_ or fig_511145_12_peg_1439_b1377_VBIEscCol129921_1439_ or fig_511145_12_peg_1538_VBIEscCol129921_1538_ or fig_511145_12_peg_2043_VBIEscCol129921_2043_ or fig_511145_12_peg_2304_b2215_VBIEscCol129921_2304_ or fig_511145_12_peg_243_b0241_VBIEscCol129921_0243_ or fig_511145_12_peg_407_b0394_VBIEscCol129921_0407_ or fig_511145_12_peg_576_VBIEscCol129921_0576_ | -
O-Acetyl-L-serine transport via diffusion (extracellular to periplasm) | O-Acetyl-L-serine [extracellular space] <=> O-Acetyl-L-serine [periplasm] | several | - | fig_511145_12_peg_1439_b1377_VBIEscCol129921_1439_ or fig_511145_12_peg_1538_VBIEscCol129921_1538_ or fig_511145_12_peg_2043_VBIEscCol129921_2043_ or fig_511145_12_peg_2304_b2215_VBIEscCol129921_2304_ or fig_511145_12_peg_243_b0241_VBIEscCol129921_0243_ or fig_511145_12_peg_576_VBIEscCol129921_0576_ or fig_511145_12_peg_961_b0929_VBIEscCol129921_0961_ | -
Acetate transport via diffusion (extracellular to periplasm) | Acetate [extracellular space] <=> Acetate [periplasm] | several | - | fig_511145_12_peg_1439_b1377_VBIEscCol129921_1439_ or fig_511145_12_peg_1538_VBIEscCol129921_1538_ or fig_511145_12_peg_2043_VBIEscCol129921_2043_ or fig_511145_12_peg_2304_b2215_VBIEscCol129921_2304_ or fig_511145_12_peg_243_b0241_VBIEscCol129921_0243_ or fig_511145_12_peg_2703_b2605_VBIEscCol129921_2703_ or fig_511145_12_peg_3665_b3552_VBIEscCol129921_3665_ or fig_511145_12_peg_576_VBIEscCol129921_0576_ or fig_511145_12_peg_961_b0929_VBIEscCol129921_0961_ | -
Adenine transport via diffusion (extracellular to periplasm) | Adenine [extracellular space] <=> Adenine [periplasm] | several | - | fig_511145_12_peg_1439_b1377_VBIEscCol129921_1439_ or fig_511145_12_peg_1538_VBIEscCol129921_1538_ or fig_511145_12_peg_2043_VBIEscCol129921_2043_ or fig_511145_12_peg_2304_b2215_VBIEscCol129921_2304_ or fig_511145_12_peg_243_b0241_VBIEscCol129921_0243_ or fig_511145_12_peg_576_VBIEscCol129921_0576_ or fig_511145_12_peg_961_b0929_VBIEscCol129921_0961_ | -
Agmatine transport via diffusion (extracellular to periplasm) | Agmatine [extracellular space] <=> Agmatine [periplasm] | several | - | fig_511145_12_peg_1439_b1377_VBIEscCol129921_1439_ or fig_511145_12_peg_1538_VBIEscCol129921_1538_ or fig_511145_12_peg_2043_VBIEscCol129921_2043_ or fig_511145_12_peg_2304_b2215_VBIEscCol129921_2304_ or fig_511145_12_peg_243_b0241_VBIEscCol129921_0243_ or fig_511145_12_peg_576_VBIEscCol129921_0576_ or fig_511145_12_peg_961_b0929_VBIEscCol129921_0961_ | -
Alpha-ketoglutarate transport via diffusion (extracellular to periplasm) | 2-Oxoglutarate [extracellular space] <=> 2-Oxoglutarate [periplasm] | several | - | fig_511145_12_peg_1439_b1377_VBIEscCol129921_1439_ or fig_511145_12_peg_1538_VBIEscCol129921_1538_ or fig_511145_12_peg_2043_VBIEscCol129921_2043_ or fig_511145_12_peg_2304_b2215_VBIEscCol129921_2304_ or fig_511145_12_peg_243_b0241_VBIEscCol129921_0243_ or fig_511145_12_peg_576_VBIEscCol129921_0576_ or fig_511145_12_peg_961_b0929_VBIEscCol129921_0961_ | -
D-alanyl-D-alanine (DalaDala) transport via diffusion (extracellular to periplasm) | D-Alanyl-D-alanine [extracellular space] <=> D-Alanyl-D-alanine [periplasm] | several | - | fig_511145_12_peg_1439_b1377_VBIEscCol129921_1439_ or fig_511145_12_peg_1538_VBIEscCol129921_1538_ or fig_511145_12_peg_2043_VBIEscCol129921_2043_ or fig_511145_12_peg_2304_b2215_VBIEscCol129921_2304_ or fig_511145_12_peg_243_b0241_VBIEscCol129921_0243_ or fig_511145_12_peg_576_VBIEscCol129921_0576_ or fig_511145_12_peg_961_b0929_VBIEscCol129921_0961_ | -
L-alanine transport via diffusion (extracellular to periplasm) | L-Alanine [extracellular space] <=> L-Alanine [periplasm] | several | - | fig_511145_12_peg_1439_b1377_VBIEscCol129921_1439_ or fig_511145_12_peg_1538_VBIEscCol129921_1538_ or fig_511145_12_peg_2043_VBIEscCol129921_2043_ or fig_511145_12_peg_2304_b2215_VBIEscCol129921_2304_ or fig_511145_12_peg_243_b0241_VBIEscCol129921_0243_ or fig_511145_12_peg_576_VBIEscCol129921_0576_ or fig_511145_12_peg_961_b0929_VBIEscCol129921_0961_ | -
Allose transport via diffusion (extracellular to periplasm) | D-Allose [extracellular space] <=> D-Allose [periplasm] | several | - | fig_511145_12_peg_1439_b1377_VBIEscCol129921_1439_ or fig_511145_12_peg_1538_VBIEscCol129921_1538_ or fig_511145_12_peg_2043_VBIEscCol129921_2043_ or fig_511145_12_peg_2304_b2215_VBIEscCol129921_2304_ or fig_511145_12_peg_243_b0241_VBIEscCol129921_0243_ or fig_511145_12_peg_576_VBIEscCol129921_0576_ or fig_511145_12_peg_961_b0929_VBIEscCol129921_0961_ | -
Allantoin transport via diffusion (extracellular to periplasm) | Allantoin [extracellular space] <=> Allantoin [periplasm] | several | - | fig_511145_12_peg_1439_b1377_VBIEscCol129921_1439_ or fig_511145_12_peg_1538_VBIEscCol129921_1538_ or fig_511145_12_peg_2043_VBIEscCol129921_2043_ or fig_511145_12_peg_2304_b2215_VBIEscCol129921_2304_ or fig_511145_12_peg_243_b0241_VBIEscCol129921_0243_ or fig_511145_12_peg_576_VBIEscCol129921_0576_ or fig_511145_12_peg_961_b0929_VBIEscCol129921_0961_ | -
AMP transport via diffusion (extracellular to periplasm) | AMP [extracellular space] <=> AMP [periplasm] | several | - | fig_511145_12_peg_1439_b1377_VBIEscCol129921_1439_ or fig_511145_12_peg_1538_VBIEscCol129921_1538_ or fig_511145_12_peg_2043_VBIEscCol129921_2043_ or fig_511145_12_peg_2304_b2215_VBIEscCol129921_2304_ or fig_511145_12_peg_243_b0241_VBIEscCol129921_0243_ or fig_511145_12_peg_576_VBIEscCol129921_0576_ or fig_511145_12_peg_961_b0929_VBIEscCol129921_0961_ | -
GlcNAc-anhMurNAc transport via diffusion (extracellular to periplasm) | N-Acetyl-D-glucosamine(anhydrous)N-Acetylmuramic acid [extracellular space] <=> N-Acetyl-D-glucosamine(anhydrous)N-Acetylmuramic acid [periplasm] | several | - | fig_511145_12_peg_1439_b1377_VBIEscCol129921_1439_ or fig_511145_12_peg_1538_VBIEscCol129921_1538_ or fig_511145_12_peg_2043_VBIEscCol129921_2043_ or fig_511145_12_peg_2304_b2215_VBIEscCol129921_2304_ or fig_511145_12_peg_243_b0241_VBIEscCol129921_0243_ or fig_511145_12_peg_576_VBIEscCol129921_0576_ or fig_511145_12_peg_961_b0929_VBIEscCol129921_0961_ | -
L-arabinose transport via diffusion (extracellular to periplasm) | L-Arabinose [extracellular space] <=> L-Arabinose [periplasm] | several | - | fig_511145_12_peg_1439_b1377_VBIEscCol129921_1439_ or fig_511145_12_peg_1538_VBIEscCol129921_1538_ or fig_511145_12_peg_2043_VBIEscCol129921_2043_ or fig_511145_12_peg_2304_b2215_VBIEscCol129921_2304_ or fig_511145_12_peg_243_b0241_VBIEscCol129921_0243_ or fig_511145_12_peg_576_VBIEscCol129921_0576_ or fig_511145_12_peg_961_b0929_VBIEscCol129921_0961_ | -
Arbutin transport via diffusion (extracellular to periplasm) | Arbutin [extracellular space] => Arbutin [periplasm] | several | - | fig_511145_12_peg_1439_b1377_VBIEscCol129921_1439_ or fig_511145_12_peg_1538_VBIEscCol129921_1538_ or fig_511145_12_peg_2043_VBIEscCol129921_2043_ or fig_511145_12_peg_2304_b2215_VBIEscCol129921_2304_ or fig_511145_12_peg_243_b0241_VBIEscCol129921_0243_ or fig_511145_12_peg_576_VBIEscCol129921_0576_ or fig_511145_12_peg_961_b0929_VBIEscCol129921_0961_ | -
L-arginine transport via diffusion (extracellular to periplasm) | L-Arginine [extracellular space] <=> L-Arginine [periplasm] | several | - | fig_511145_12_peg_1439_b1377_VBIEscCol129921_1439_ or fig_511145_12_peg_1538_VBIEscCol129921_1538_ or fig_511145_12_peg_2043_VBIEscCol129921_2043_ or fig_511145_12_peg_2304_b2215_VBIEscCol129921_2304_ or fig_511145_12_peg_243_b0241_VBIEscCol129921_0243_ or fig_511145_12_peg_576_VBIEscCol129921_0576_ or fig_511145_12_peg_961_b0929_VBIEscCol129921_0961_ | -
L-ascorbate transport via diffusion (extracellular to periplasm) | L-Ascorbate [extracellular space] <=> L-Ascorbate [periplasm] | several | - | fig_511145_12_peg_1439_b1377_VBIEscCol129921_1439_ or fig_511145_12_peg_1538_VBIEscCol129921_1538_ or fig_511145_12_peg_2043_VBIEscCol129921_2043_ or fig_511145_12_peg_2304_b2215_VBIEscCol129921_2304_ or fig_511145_12_peg_243_b0241_VBIEscCol129921_0243_ or fig_511145_12_peg_576_VBIEscCol129921_0576_ or fig_511145_12_peg_961_b0929_VBIEscCol129921_0961_ | -
L-asparagine transport via diffusion (extracellular to periplasm) | L-Asparagine [extracellular space] <=> L-Asparagine [periplasm] | several | - | fig_511145_12_peg_1439_b1377_VBIEscCol129921_1439_ or fig_511145_12_peg_1538_VBIEscCol129921_1538_ or fig_511145_12_peg_2043_VBIEscCol129921_2043_ or fig_511145_12_peg_2304_b2215_VBIEscCol129921_2304_ or fig_511145_12_peg_243_b0241_VBIEscCol129921_0243_ or fig_511145_12_peg_576_VBIEscCol129921_0576_ or fig_511145_12_peg_961_b0929_VBIEscCol129921_0961_ | -
Arsenite transport via diffusion (extracellular to periplasm) | Arsenite [extracellular space] <=> Arsenite [periplasm] | several | - | fig_511145_12_peg_1439_b1377_VBIEscCol129921_1439_ or fig_511145_12_peg_1538_VBIEscCol129921_1538_ or fig_511145_12_peg_2043_VBIEscCol129921_2043_ or fig_511145_12_peg_2304_b2215_VBIEscCol129921_2304_ or fig_511145_12_peg_243_b0241_VBIEscCol129921_0243_ or fig_511145_12_peg_576_VBIEscCol129921_0576_ or fig_511145_12_peg_961_b0929_VBIEscCol129921_0961_ | -
L-aspartate transport via diffusion (extracellular to periplasm) | L-Aspartate [extracellular space] <=> L-Aspartate [periplasm] | several | - | fig_511145_12_peg_1439_b1377_VBIEscCol129921_1439_ or fig_511145_12_peg_1538_VBIEscCol129921_1538_ or fig_511145_12_peg_2043_VBIEscCol129921_2043_ or fig_511145_12_peg_2304_b2215_VBIEscCol129921_2304_ or fig_511145_12_peg_243_b0241_VBIEscCol129921_0243_ or fig_511145_12_peg_576_VBIEscCol129921_0576_ or fig_511145_12_peg_961_b0929_VBIEscCol129921_0961_ | -
Beta-alanine transport via diffusion (extracellular to periplasm) | Beta-Alanine [extracellular space] <=> Beta-Alanine [periplasm] | several | - | fig_511145_12_peg_1439_b1377_VBIEscCol129921_1439_ or fig_511145_12_peg_1538_VBIEscCol129921_1538_ or fig_511145_12_peg_2043_VBIEscCol129921_2043_ or fig_511145_12_peg_2304_b2215_VBIEscCol129921_2304_ or fig_511145_12_peg_243_b0241_VBIEscCol129921_0243_ or fig_511145_12_peg_576_VBIEscCol129921_0576_ or fig_511145_12_peg_961_b0929_VBIEscCol129921_0961_ | -
Butanesulfonate transport via diffusion (extracellular to periplasm) | Butanesulfonate [extracellular space] <=> Butanesulfonate [periplasm] | several | - | fig_511145_12_peg_1439_b1377_VBIEscCol129921_1439_ or fig_511145_12_peg_1538_VBIEscCol129921_1538_ or fig_511145_12_peg_2043_VBIEscCol129921_2043_ or fig_511145_12_peg_2304_b2215_VBIEscCol129921_2304_ or fig_511145_12_peg_243_b0241_VBIEscCol129921_0243_ or fig_511145_12_peg_2703_b2605_VBIEscCol129921_2703_ or fig_511145_12_peg_3665_b3552_VBIEscCol129921_3665_ or fig_511145_12_peg_576_VBIEscCol129921_0576_ or fig_511145_12_peg_961_b0929_VBIEscCol129921_0961_ | -
Butyrate transport via diffusion (extracellular to periplasm) | Butyrate (n-C4:0) [extracellular space] <=> Butyrate (n-C4:0) [periplasm] | several | - | fig_511145_12_peg_1439_b1377_VBIEscCol129921_1439_ or fig_511145_12_peg_1538_VBIEscCol129921_1538_ or fig_511145_12_peg_2043_VBIEscCol129921_2043_ or fig_511145_12_peg_2304_b2215_VBIEscCol129921_2304_ or fig_511145_12_peg_243_b0241_VBIEscCol129921_0243_ or fig_511145_12_peg_2703_b2605_VBIEscCol129921_2703_ or fig_511145_12_peg_3665_b3552_VBIEscCol129921_3665_ or fig_511145_12_peg_576_VBIEscCol129921_0576_ or fig_511145_12_peg_961_b0929_VBIEscCol129921_0961_ | -
Calcium (Ca+2) transport via diffusion (extracellular to periplasm) | Calcium [extracellular space] <=> Calcium [periplasm] | several | 3.6.3.8 | fig_511145_12_peg_1439_b1377_VBIEscCol129921_1439_ or fig_511145_12_peg_1538_VBIEscCol129921_1538_ or fig_511145_12_peg_2043_VBIEscCol129921_2043_ or fig_511145_12_peg_2304_b2215_VBIEscCol129921_2304_ or fig_511145_12_peg_243_b0241_VBIEscCol129921_0243_ or fig_511145_12_peg_2703_b2605_VBIEscCol129921_2703_ or fig_511145_12_peg_3665_b3552_VBIEscCol129921_3665_ or fig_511145_12_peg_576_VBIEscCol129921_0576_ or fig_511145_12_peg_961_b0929_VBIEscCol129921_0961_ | -
Cadmium (Cd+2) transport via diffusion (extracellular to periplasm) | Cadmium [extracellular space] <=> Cadmium [periplasm] | several | - | fig_511145_12_peg_1439_b1377_VBIEscCol129921_1439_ or fig_511145_12_peg_1538_VBIEscCol129921_1538_ or fig_511145_12_peg_2043_VBIEscCol129921_2043_ or fig_511145_12_peg_2304_b2215_VBIEscCol129921_2304_ or fig_511145_12_peg_243_b0241_VBIEscCol129921_0243_ or fig_511145_12_peg_2703_b2605_VBIEscCol129921_2703_ or fig_511145_12_peg_3665_b3552_VBIEscCol129921_3665_ or fig_511145_12_peg_576_VBIEscCol129921_0576_ or fig_511145_12_peg_961_b0929_VBIEscCol129921_0961_ | -
L-Cysteinylglycine transport via diffusion (extracellular to periplasm) | Cys-Gly [extracellular space] <=> Cys-Gly [periplasm] | several | - | fig_511145_12_peg_1439_b1377_VBIEscCol129921_1439_ or fig_511145_12_peg_1538_VBIEscCol129921_1538_ or fig_511145_12_peg_2043_VBIEscCol129921_2043_ or fig_511145_12_peg_2304_b2215_VBIEscCol129921_2304_ or fig_511145_12_peg_243_b0241_VBIEscCol129921_0243_ or fig_511145_12_peg_576_VBIEscCol129921_0576_ or fig_511145_12_peg_961_b0929_VBIEscCol129921_0961_ | -
Choline transport via diffusion (extracellular to periplasm) | Choline [extracellular space] <=> Choline [periplasm] | several | - | fig_511145_12_peg_1439_b1377_VBIEscCol129921_1439_ or fig_511145_12_peg_1538_VBIEscCol129921_1538_ or fig_511145_12_peg_2043_VBIEscCol129921_2043_ or fig_511145_12_peg_2304_b2215_VBIEscCol129921_2304_ or fig_511145_12_peg_243_b0241_VBIEscCol129921_0243_ or fig_511145_12_peg_576_VBIEscCol129921_0576_ or fig_511145_12_peg_961_b0929_VBIEscCol129921_0961_ | -
Chitobiose transport via diffusion (extracellular to periplasm) | N,N'-diacetylchitobiose [extracellular space] <=> N,N'-diacetylchitobiose [periplasm] | several | - | fig_511145_12_peg_1439_b1377_VBIEscCol129921_1439_ or fig_511145_12_peg_1538_VBIEscCol129921_1538_ or fig_511145_12_peg_2043_VBIEscCol129921_2043_ or fig_511145_12_peg_2304_b2215_VBIEscCol129921_2304_ or fig_511145_12_peg_243_b0241_VBIEscCol129921_0243_ or fig_511145_12_peg_576_VBIEscCol129921_0576_ or fig_511145_12_peg_961_b0929_VBIEscCol129921_0961_ | -
Citrate transport via diffusion (extracellular to periplasm) | Citrate [extracellular space] <=> Citrate [periplasm] | several | - | fig_511145_12_peg_1439_b1377_VBIEscCol129921_1439_ or fig_511145_12_peg_1538_VBIEscCol129921_1538_ or fig_511145_12_peg_2043_VBIEscCol129921_2043_ or fig_511145_12_peg_2304_b2215_VBIEscCol129921_2304_ or fig_511145_12_peg_243_b0241_VBIEscCol129921_0243_ or fig_511145_12_peg_576_VBIEscCol129921_0576_ or fig_511145_12_peg_961_b0929_VBIEscCol129921_0961_ | -
Cellobiose transport transport via diffusion extracellular to periplasm | Cellobiose [extracellular space] <=> Cellobiose [periplasm] | several | - | fig_511145_12_peg_1206_b1166_VBIEscCol129921_1206_ or fig_511145_12_peg_1439_b1377_VBIEscCol129921_1439_ or fig_511145_12_peg_1538_VBIEscCol129921_1538_ or fig_511145_12_peg_1695_b1624_VBIEscCol129921_1695_ or fig_511145_12_peg_2043_VBIEscCol129921_2043_ or fig_511145_12_peg_2304_b2215_VBIEscCol129921_2304_ or fig_511145_12_peg_243_b0241_VBIEscCol129921_0243_ or fig_511145_12_peg_407_b0394_VBIEscCol129921_0407_ or fig_511145_12_peg_576_VBIEscCol129921_0576_ or fig_511145_12_peg_961_b0929_VBIEscCol129921_0961_ | -
Cellobiose transport via permease | Cellobiose [periplasm] => Cellobiose [cytosol] | several | - | fig_511145_12_peg_3843_b3720_VBIEscCol129921_3843_ | -
Chloride (Cl-1) transport via diffusion (extracellular to periplasm) | Chloride [extracellular space] <=> Chloride [periplasm] | several | - | fig_511145_12_peg_1439_b1377_VBIEscCol129921_1439_ or fig_511145_12_peg_1538_VBIEscCol129921_1538_ or fig_511145_12_peg_2043_VBIEscCol129921_2043_ or fig_511145_12_peg_2304_b2215_VBIEscCol129921_2304_ or fig_511145_12_peg_243_b0241_VBIEscCol129921_0243_ or fig_511145_12_peg_2703_b2605_VBIEscCol129921_2703_ or fig_511145_12_peg_3665_b3552_VBIEscCol129921_3665_ or fig_511145_12_peg_576_VBIEscCol129921_0576_ or fig_511145_12_peg_961_b0929_VBIEscCol129921_0961_ | -
CMP transport via diffusion (extracellular to periplasm) | CMP [extracellular space] <=> CMP [periplasm] | several | - | fig_511145_12_peg_1439_b1377_VBIEscCol129921_1439_ or fig_511145_12_peg_1538_VBIEscCol129921_1538_ or fig_511145_12_peg_2043_VBIEscCol129921_2043_ or fig_511145_12_peg_2304_b2215_VBIEscCol129921_2304_ or fig_511145_12_peg_243_b0241_VBIEscCol129921_0243_ or fig_511145_12_peg_576_VBIEscCol129921_0576_ or fig_511145_12_peg_961_b0929_VBIEscCol129921_0961_ | -
Chloramphenicol transport via diffusion (extracellular to periplasm) | Chloramphenicol [extracellular space] <=> Chloramphenicol [periplasm] | several | - | fig_511145_12_peg_1439_b1377_VBIEscCol129921_1439_ or fig_511145_12_peg_1538_VBIEscCol129921_1538_ or fig_511145_12_peg_2043_VBIEscCol129921_2043_ or fig_511145_12_peg_2304_b2215_VBIEscCol129921_2304_ or fig_511145_12_peg_243_b0241_VBIEscCol129921_0243_ or fig_511145_12_peg_576_VBIEscCol129921_0576_ or fig_511145_12_peg_961_b0929_VBIEscCol129921_0961_ | -
CO2 transport via diffusion (extracellular to periplasm) | CO2 [extracellular space] <=> CO2 [periplasm] | several | - | fig_511145_12_peg_1439_b1377_VBIEscCol129921_1439_ or fig_511145_12_peg_1538_VBIEscCol129921_1538_ or fig_511145_12_peg_2043_VBIEscCol129921_2043_ or fig_511145_12_peg_2304_b2215_VBIEscCol129921_2304_ or fig_511145_12_peg_243_b0241_VBIEscCol129921_0243_ or fig_511145_12_peg_2703_b2605_VBIEscCol129921_2703_ or fig_511145_12_peg_3665_b3552_VBIEscCol129921_3665_ or fig_511145_12_peg_576_VBIEscCol129921_0576_ or fig_511145_12_peg_961_b0929_VBIEscCol129921_0961_ | -
Cobalt (Co+2) transport via diffusion (extracellular to periplasm) | Co2+ [extracellular space] <=> Co2+ [periplasm] | several | - | fig_511145_12_peg_1439_b1377_VBIEscCol129921_1439_ or fig_511145_12_peg_1538_VBIEscCol129921_1538_ or fig_511145_12_peg_2043_VBIEscCol129921_2043_ or fig_511145_12_peg_2304_b2215_VBIEscCol129921_2304_ or fig_511145_12_peg_243_b0241_VBIEscCol129921_0243_ or fig_511145_12_peg_2703_b2605_VBIEscCol129921_2703_ or fig_511145_12_peg_3665_b3552_VBIEscCol129921_3665_ or fig_511145_12_peg_576_VBIEscCol129921_0576_ or fig_511145_12_peg_961_b0929_VBIEscCol129921_0961_ | -
L-carnitine transport via diffusion (extracellular to periplasm) | L-Carnitine [extracellular space] <=> L-Carnitine [periplasm] | several | - | fig_511145_12_peg_1439_b1377_VBIEscCol129921_1439_ or fig_511145_12_peg_1538_VBIEscCol129921_1538_ or fig_511145_12_peg_2043_VBIEscCol129921_2043_ or fig_511145_12_peg_2304_b2215_VBIEscCol129921_2304_ or fig_511145_12_peg_243_b0241_VBIEscCol129921_0243_ or fig_511145_12_peg_576_VBIEscCol129921_0576_ or fig_511145_12_peg_961_b0929_VBIEscCol129921_0961_ | -
Cytosine transport via diffusion (extracellular to periplasm) | Cytosine [extracellular space] <=> Cytosine [periplasm] | several | - | fig_511145_12_peg_1439_b1377_VBIEscCol129921_1439_ or fig_511145_12_peg_1538_VBIEscCol129921_1538_ or fig_511145_12_peg_2043_VBIEscCol129921_2043_ or fig_511145_12_peg_2304_b2215_VBIEscCol129921_2304_ or fig_511145_12_peg_243_b0241_VBIEscCol129921_0243_ or fig_511145_12_peg_576_VBIEscCol129921_0576_ or fig_511145_12_peg_961_b0929_VBIEscCol129921_0961_ | -
Copper (Cu+2) transport via diffusion (extracellular to periplasm) | Cu2+ [extracellular space] <=> Cu2+ [periplasm] | several | - | fig_511145_12_peg_1439_b1377_VBIEscCol129921_1439_ or fig_511145_12_peg_1538_VBIEscCol129921_1538_ or fig_511145_12_peg_2043_VBIEscCol129921_2043_ or fig_511145_12_peg_2304_b2215_VBIEscCol129921_2304_ or fig_511145_12_peg_243_b0241_VBIEscCol129921_0243_ or fig_511145_12_peg_2703_b2605_VBIEscCol129921_2703_ or fig_511145_12_peg_3665_b3552_VBIEscCol129921_3665_ or fig_511145_12_peg_576_VBIEscCol129921_0576_ or fig_511145_12_peg_961_b0929_VBIEscCol129921_0961_ | -

Subsystem: Transport, Outer Membrane Porin